A KEGG organism pathway
Organism: Hydrogenophaga sp. RAC07 (Prokaryotes > Bacteria > Betaproteobacteria > Hydrogenophaga)
Derived from the reference map by orthology, which does not show that the pathway is active here.
Only part of this genome's gene assignments is listed here.

Reactions
L-Tyrosine => L-Tyrosyl-tRNA(Tyr). ATP + L-Tyrosine + tRNA(Tyr) <=> AMP + Diphosphate + L-Tyrosyl-tRNA(Tyr) (R02918, EC 6.1.1.1). Catalysed by tyrosyl-tRNA synthetase: tyrS (BSY239_3569).
L-Alanine => L-Alanyl-tRNA. ATP + L-Alanine + tRNA(Ala) <=> AMP + Diphosphate + L-Alanyl-tRNA (R03038, EC 6.1.1.7). Catalysed by alanyl-tRNA synthetase: alaS (BSY239_1189).
L-Arginine => L-Arginyl-tRNA(Arg). ATP + L-Arginine + tRNA(Arg) <=> AMP + Diphosphate + L-Arginyl-tRNA(Arg) (R03646, EC 6.1.1.19). Catalysed by arginyl-tRNA synthetase: argS (BSY239_3744).
L-Asparaginyl-tRNA(Asn) => L-Aspartyl-tRNA(Asn). L-Asparaginyl-tRNA(Asn) + L-Glutamate + Orthophosphate + ADP <=> L-Aspartyl-tRNA(Asn) + L-Glutamine + ATP + H2O (R04212, EC 6.3.5.6). Catalysed by aspartyl-tRNA(Asn)/glutamyl-tRNA(Gln) amidotransferase subunit A: gatA (BSY239_3930); aspartyl-tRNA(Asn)/glutamyl-tRNA(Gln) amidotransferase subunit B: gatB (BSY239_3929); aspartyl-tRNA(Asn)/glutamyl-tRNA(Gln) amidotransferase subunit C: gatC (BSY239_3931).
L-Cysteine => L-Cysteinyl-tRNA(Cys). ATP + L-Cysteine + tRNA(Cys) <=> AMP + Diphosphate + L-Cysteinyl-tRNA(Cys) (R03650, EC 6.1.1.16). Catalysed by cysteinyl-tRNA synthetase: cysS (BSY239_1235).
L-Glutamine => Glutaminyl-tRNA. ATP + L-Glutamine + tRNA(Gln) <=> AMP + Diphosphate + Glutaminyl-tRNA (R03652, EC 6.1.1.18). Catalysed by glutaminyl-tRNA synthetase: glnS (BSY239_2340).
Glutaminyl-tRNA => L-Glutamyl-tRNA(Gln). Glutaminyl-tRNA + L-Glutamate + Orthophosphate + ADP <=> L-Glutamyl-tRNA(Gln) + L-Glutamine + ATP + H2O (R03905, EC 6.3.5.7). Catalysed by aspartyl-tRNA(Asn)/glutamyl-tRNA(Gln) amidotransferase subunit A: gatA; aspartyl-tRNA(Asn)/glutamyl-tRNA(Gln) amidotransferase subunit B: gatB; aspartyl-tRNA(Asn)/glutamyl-tRNA(Gln) amidotransferase subunit C: gatC.
Glycine => Glycyl-tRNA(Gly). ATP + Glycine + tRNA(Gly) <=> AMP + Diphosphate + Glycyl-tRNA(Gly) (R03654, EC 6.1.1.14). Catalysed by glycyl-tRNA synthetase alpha chain: glyQ (BSY239_3644); glycyl-tRNA synthetase beta chain: glyS (BSY239_3643).
L-Histidine => L-Histidyl-tRNA(His). ATP + L-Histidine + tRNA(His) <=> AMP + Diphosphate + L-Histidyl-tRNA(His) (R03655, EC 6.1.1.21). Catalysed by histidyl-tRNA synthetase: hisS (BSY239_1907).
L-Isoleucine => L-Isoleucyl-tRNA(Ile). ATP + L-Isoleucine + tRNA(Ile) <=> AMP + Diphosphate + L-Isoleucyl-tRNA(Ile) (R03656, EC 6.1.1.5). Catalysed by isoleucyl-tRNA synthetase: ileS (BSY239_552).
L-Leucine => L-Leucyl-tRNA. ATP + L-Leucine + tRNA(Leu) <=> AMP + Diphosphate + L-Leucyl-tRNA (R03657, EC 6.1.1.4). Catalysed by leucyl-tRNA synthetase: leuS (BSY239_4018).
L-Lysine => L-Lysyl-tRNA. ATP + L-Lysine + tRNA(Lys) <=> AMP + Diphosphate + L-Lysyl-tRNA (R03658, EC 6.1.1.6). Catalysed by lysyl-tRNA synthetase, class II: lysS (BSY239_3038).
L-Methionine => L-Methionyl-tRNA. ATP + L-Methionine + tRNA(Met) <=> AMP + Diphosphate + L-Methionyl-tRNA (R03659, EC 6.1.1.10). Catalysed by methionyl-tRNA synthetase: metG (BSY239_628).
L-Methionyl-tRNA + 10-Formyltetrahydrofolate <=> Tetrahydrofolate + N-Formylmethionyl-tRNA (R03940, EC 2.1.2.9). Catalysed by methionyl-tRNA formyltransferase: fmt (BSY239_3913).
L-Phenylalanine => L-Phenylalanyl-tRNA(Phe). ATP + L-Phenylalanine + tRNA(Phe) <=> AMP + Diphosphate + L-Phenylalanyl-tRNA(Phe) (R03660, EC 6.1.1.20). Catalysed by phenylalanyl-tRNA synthetase alpha chain: pheS (BSY239_1455); phenylalanyl-tRNA synthetase beta chain: pheT (BSY239_1456).
L-Proline => L-Prolyl-tRNA(Pro). ATP + L-Proline + tRNA(Pro) <=> AMP + Diphosphate + L-Prolyl-tRNA(Pro) (R03661, EC 6.1.1.15). Catalysed by prolyl-tRNA synthetase: proS (BSY239_3040).
L-Serine => L-Seryl-tRNA(Ser). ATP + L-Serine + tRNA(Ser) <=> AMP + Diphosphate + L-Seryl-tRNA(Ser) (R03662, EC 6.1.1.11). Catalysed by seryl-tRNA synthetase: serS (BSY239_659).
L-Threonine => L-Threonyl-tRNA(Thr). ATP + L-Threonine + tRNA(Thr) <=> AMP + Diphosphate + L-Threonyl-tRNA(Thr) (R03663, EC 6.1.1.3). Catalysed by threonyl-tRNA synthetase: thrS (BSY239_1451).
L-Tryptophan => L-Tryptophanyl-tRNA(Trp). ATP + L-Tryptophan + tRNA(Trp) <=> AMP + Diphosphate + L-Tryptophanyl-tRNA(Trp) (R03664, EC 6.1.1.2). Catalysed by tryptophanyl-tRNA synthetase: trpS (BSY239_698).
L-Valine => L-Valyl-tRNA(Val). ATP + L-Valine + tRNA(Val) <=> AMP + Diphosphate + L-Valyl-tRNA(Val) (R03665, EC 6.1.1.9). Catalysed by valyl-tRNA synthetase: valS (BSY239_498).
L-Aspartate => L-Aspartyl-tRNA(Asp). tRNA(Asp) + L-Aspartate + ATP <=> L-Aspartyl-tRNA(Asp) + Diphosphate + AMP (R05577, EC 6.1.1.12). Catalysed by aspartyl-tRNA synthetase: aspS (BSY239_593).
L-Glutamate => L-Glutamyl-tRNA(Glu). tRNA(Glu) + L-Glutamate + ATP <=> L-Glutamyl-tRNA(Glu) + Diphosphate + AMP (R05578, EC 6.1.1.17). Catalysed by glutamyl-tRNA synthetase: gltX (BSY239_2606).
L-Serine => L-Seryl-tRNA(Sec). ATP + L-Serine + tRNA(Sec) <=> AMP + Diphosphate + L-Seryl-tRNA(Sec) (R08218, EC 6.1.1.11). Catalysed by seryl-tRNA synthetase: serS.

Other genes on the map
BSY239_3709: tRNA-Gly [K14225]
BSY239_3658: tRNA-Ile [K14227]
BSY239_3710: tRNA-Tyr [K14236]

The pathway described above: Aminoacyl-tRNA biosynthesis - Hydrogenophaga sp. RAC07
KEGG pathway hyr00970
Class: Genetic Information Processing > Translation
